Triacylglycerol Degradation TG(22:0/18:2(9Z,12Z)/18:3(9Z,12Z,15Z)) (SMP0013961, PW014825)

Organism: Arabidopsis thaliana
Category: Metabolite Pathway / Metabolic

Summary
In higher plants, the primary seed storage reserve is triacylglycerol rather than carbohydrates. Thus, triacylglycerol degradation is an important pathway from which plants obtain energy for growth. First, triacylglycerol lipase, an enzyme localized to the oil body (storage vacuole) membrane, catalyzes the conversion of a triglyceride into a 1,2-diglyceride. Second, the predicted enzyme diglyceride lipase (coloured orange in the image) is theorized to catalyze the conversion of a 1,2-diglyceride iinto a 2-acylglycerol. Third, a 2-acylglycerol is spontaneously converted into a 1-monoglyceride. Fourth, acylhydrolase catalyzes the conversion of a 1-monoglyceride into glycerol. Fifth, glycerol kinase catalyzes the conversion of glycerol into glycerol 3-phosphate. Sixth, glycerol-3-phosphate dehydrogenase (coloured dark green in the image), localized to the mitochondrial inner membrane, catalyzes the conversion of glycerol 3-phosphate into glycerone phosphate.

Proteins
glycerol kinase (NHO1, Q9M8L4); acylhydrolase (DSEL, O49523); glycerol 3-phosphate transporter (?, Z0Z000); glycerol-3-phosphate dehydrogenase (SDP6, Q9SS48); diglyceride lipase (?, Z0Z000); triacylglycerol lipase (SDP1, Q9LZA6)

Metabolites
Adenosine diphosphate; Adenosine triphosphate; Alpha-Linolenic acid; Behenic acid; DG(22:0/18:2(9Z,12Z)/0:0); Glycerol; Glycerol 3-phosphate; Glycerone phosphate; Hydrogen Ion; Linoleic acid; MG(0:0/18:2(9Z,12Z)/0:0); MG(18:2(9Z,12Z)/0:0/0:0); TG(22:0/18:2(9Z,12Z)/18:3(9Z,12Z,15Z)); Water; an electron-transfer quinone; electron-transfer quinol

Reactions and transport
1. Water + TG(22:0/18:2(9Z,12Z)/18:3(9Z,12Z,15Z)) => Alpha-Linolenic acid + Hydrogen Ion + DG(22:0/18:2(9Z,12Z)/0:0); enzyme: triacylglycerol lipase (SDP1); EC 3.1.1.3
2. Water + DG(22:0/18:2(9Z,12Z)/0:0) => Hydrogen Ion + MG(0:0/18:2(9Z,12Z)/0:0) + Behenic acid; enzyme: diglyceride lipase (?); EC 3.1.1.34/3.1.1.79
3. MG(0:0/18:2(9Z,12Z)/0:0) => MG(18:2(9Z,12Z)/0:0/0:0); spontaneous
4. Water + MG(18:2(9Z,12Z)/0:0/0:0) => Glycerol + Linoleic acid + Hydrogen Ion; enzyme: acylhydrolase (DSEL); EC 3.1.1.23
5. Glycerol + Adenosine triphosphate <=> Adenosine diphosphate + Hydrogen Ion + Glycerol 3-phosphate; enzyme: glycerol kinase (NHO1); EC 2.7.1.30
6. Transport: Glycerol 3-phosphate [Cytosol] => Glycerol 3-phosphate [Mitochondrial Inner Membrane]; transporter: glycerol 3-phosphate transporter (?)
7. Glycerol 3-phosphate + an electron-transfer quinone => Glycerone phosphate + electron-transfer quinol; enzyme: glycerol-3-phosphate dehydrogenase (SDP6); EC 1.1.5.3

Linked pathways
diacylglycerol and triacylglycerol biosynthesis via TG(22:0/18:2(9Z,12Z)/18:3(9Z,12Z,15Z))

References
PMID 22303259, PMID 21477884, PMID 14756771, PMID 12586344, PMID 11130712, PMID 27862469, PMID 11130713